One subsystem of EMBL GEMs Brevibacillus borstelensis AK1, a genome-scale metabolic model of Brevibacillus borstelensis AK1: 4 reactions and 7 genes.
The model file names no subsystems; reactions are grouped by the subsystem or pathway that their identifiers have in BiGG, VMH, KEGG or MetaCyc, so a group may be only a fragment of its pathway.

reaction | equation | compartment | EC | gene rule | PMID
Fatty acid biosynthesis (n-C20:0) | 3 H+ + Malonyl-[acyl-carrier protein] + 2 NADPH + Octadecanoyl-ACP (n-C18:0ACP) → Acyl carrier protein + CO2 + H2O + 2 NADP+ + Eicosanoyl-ACP (n-C20:0) | cytosol | - | - | -
B-ketoacyl synthetase (octadecanoate) | Acetyl-CoA + 23 H+ + 8 Malonyl-CoA + 16 NADPH → 8 CO2 + 9 CoA + 7 H2O + 16 NADP+ + Octadecanoate (n-C18:0) | cytosol | 2.3.1.41 | (fabF [WP_003386033_1] and WP_003389344.1) or (fabF [WP_003386033_1] and fabG [WP_003386035_1] and fabD [WP_003386036_1] and WP_003387625.1 and fabZ [WP_003388377_1] and WP_003391580.1) | -
B-ketoacyl synthetase (n-C18:1) | Acetyl-CoA + 22 H+ + 8 Malonyl-CoA + 15 NADPH → 8 CO2 + 9 CoA + 7 H2O + 15 NADP+ + Octadecenoate (n-C18:1) | cytosol | - | (fabF [WP_003386033_1] and WP_003389344.1) or (fabF [WP_003386033_1] and fabG [WP_003386035_1] and fabD [WP_003386036_1] and WP_003387625.1 and fabZ [WP_003388377_1] and WP_003391580.1) | -
B-ketoacyl synthetase (n-C16:1) | Acetyl-CoA + 19 H+ + 7 Malonyl-CoA + 13 NADPH → 7 CO2 + 8 CoA + 6 H2O + Hexadecenoate (n-C16:1) + 13 NADP+ | cytosol | - | (fabF [WP_003386033_1] and WP_003389344.1) or (fabF [WP_003386033_1] and fabG [WP_003386035_1] and fabD [WP_003386036_1] and WP_003387625.1 and fabZ [WP_003388377_1] and WP_003391580.1) | -

Genes: fabF, WP_003389344.1, fabG, fabD, WP_003387625.1, fabZ, WP_003391580.1

Subsystem: Fatty acid synthesis